Gut microbiome atlas model msp_0007: Cysteine and methionine metabolism
Organism: Bacteroides ovatus (metagenomic species pangenome msp_0007)
28 reactions.
The model file names no subsystems; reactions are grouped by the subsystem or pathway that their identifiers have in BiGG, VMH, KEGG or MetaCyc, so a group may be only a fragment of its pathway.

1. serine O-acetyltransferase (rxn00423), EC 2.3.1.30
   Acetyl-CoA + L-Serine → CoA + O-Acetyl-L-serine  (cytosol)

2. O3-Acetyl-L-serine acetate-lyase (adding hydrogen sulfide) (rxn00649), EC 2.5.1.47, 2.5.1.65, 4.2.99.8
   H2S + O-Acetyl-L-serine → Acetate + H+ + L-Cysteine  (cytosol)

3. L-Cysteine L-homocysteine-lyase (deaminating) (rxn00566), EC 4.1.99.1, 4.4.1.1, 4.4.1.8
   H2O + L-Cysteine → NH3 + Pyruvate + H2S  (cytosol)

4. L-Cystine Lysteine-lyase (deaminating) (rxn01735), EC 4.4.1.1, 4.4.1.8
   H2O + L-Cystine ⇌ NH3 + Pyruvate + Thiocysteine  (cytosol)

5. O-Acetyl-L-homoserine acetate-lyase (adding methanethiol) (rxn00952), EC 2.5.1.49, 4.2.99.8, 4.2.99.10
   H2S + O-Acetyl-L-homoserine → Acetate + H+ + Homocysteine  (cytosol)

6. S-Adenosyl-L-homocysteine hydrolase (rxn00141), EC 3.3.1.1
   Adenosine + Homocysteine → H2O + S-Adenosyl-homocysteine  (cytosol)

7. S-Adenosyl-L-homocysteine homocysteinylribohydrolase (rxn00143), EC 3.2.2.9
   H2O + S-Adenosyl-homocysteine ⇌ Adenine + S-Ribosylhomocysteine  (cytosol)

8. Methylthioadenosine methylthioribohydrolase (rxn01021), EC 3.2.2.16, 3.2.2.9
   H2O + 5-Methylthioadenosine ⇌ Adenine + 5-Methylthio-D-ribose  (cytosol)

9. 5'-Methylthioadenosine:orthophosphate (rxn01022), EC 2.4.2.28
   Phosphate + H+ + 5-Methylthioadenosine ⇌ Adenine + methylthioribose-1-phosphate  (cytosol)

10. 5-Methyltetrahydrofolate:L-homocysteine S-methyltransferase (rxn00693), EC 2.1.1.13, 2.1.1.14
   5-Methyltetrahydrofolate + Homocysteine → L-Methionine + Tetrahydrofolate  (cytosol)

11. ATP:L-methione S-adenosyltransferase (rxn00126), EC 2.5.1.6
   H2O + ATP + L-Methionine ⇌ Phosphate + PPi + S-Adenosyl-L-methionine  (cytosol)

12. S-Adenosyl-L-methionine:DNA (cytosine-5-)-methyltransferase (rxn06799), EC 2.1.1.37
   S-Adenosyl-L-methionine + DNA cytosine → S-Adenosyl-homocysteine + H+ + DNA 5-methylcytosine  (cytosol)

13. L-Methionine methanethiol-lyase (deaminating) (rxn00456), EC 4.4.1.11
   H2O + L-Methionine ⇌ NH3 + 2-Oxobutyrate + MTTL  (cytosol)

14. 5-Methyltetrahydropteroyltri-L-glutamate:L-homocysteine (rxn03052), EC 2.1.1.14
   5-Methyltetrahydropteroyltri-L-glutamate + Homocysteine → L-Methionine + Tetrahydropteroyltri-L-glutamate  (cytosol)

15. L-Cysteine:2-oxoglutarate aminotransferase (rxn00647), EC 2.6.1.3, 2.6.1.1
   2-Oxoglutarate + L-Cysteine ⇌ L-Glutamate + Mercaptopyruvate  (cytosol)

16. L-Cysteate:2-oxoglutarate aminotransferase (rxn01757), EC 2.6.1.1
   2-Oxoglutarate + L-Cysteate ⇌ L-Glutamate + 3-Sulfopyruvate  (cytosol)

17. 3-Sulfino-L-alanine:2-oxoglutarate aminotransferase (rxn01906), EC 2.6.1.1
   L-Glutamate + 3-Sulfinopyruvate → 2-Oxoglutarate + 3-Sulfinoalanine  (cytosol)

18. 3-Sulfino-L-alanine 4-carboxy-lyase (rxn00624), EC 4.1.1.12
   H+ + 3-Sulfinoalanine ⇌ L-Alanine + Sulfur dioxide  (cytosol)

19. 3-Mercaptolactate:NAD+ oxidoreductase (rxn02228), EC 1.1.1.27
   NADH + H+ + Mercaptopyruvate → NAD + 3-Mercaptolactate  (cytosol)

20. 3-Mercaptopyruvate:cyanide sulfurtransferase (rxn02229), EC 2.8.1.2
   Sulfite + Mercaptopyruvate → Pyruvate + H+ + H2S2O3  (cytosol)

21. O-Acetyl-L-homoserine acetate-lyase (adding methanethiol) (rxn06078), EC 2.5.1.49
   H2S2O3 + O-Acetyl-L-homoserine + trdrd → Acetate + Sulfite + Homocysteine + trdox  (cytosol)

22. L-Serine hydro-lyase (deaminating) (rxn00426), EC 4.3.1.17
   L-Serine ⇌ H2O + Dehydroalanine  (cytosol)

23. Acetyl-CoA:L-homoserine O-acetyltransferase (rxn01303), EC 2.3.1.31
   Acetyl-CoA + L-Homoserine → CoA + O-Acetyl-L-homoserine  (cytosol)

24. Succinyl-CoA:L-homoserine O-succinyltransferase (rxn01304), EC 2.3.1.46
   Succinyl-CoA + L-Homoserine → CoA + O-Succinyl-L-homoserine  (cytosol)

25. S-Adenosylmethioninamine:putrescine 3-aminopropyltransferase (rxn01406), EC 2.5.1.16
   Putrescine + S-Adenosylmethioninamine → H+ + 5-Methylthioadenosine + Spermidine  (cytosol)

26. S-Adenosylmethioninamine:putrescine 3-aminopropyltransferase (rxn02061), EC 2.5.1.16, 2.5.1.22
   Spermidine + S-Adenosylmethioninamine → H+ + 5-Methylthioadenosine + Spermine  (cytosol)

27. 2-hydroxy-3-keto-5-methylthiopentenyl-1-phosphate phophatase (rxn05106), EC 3.1.3.77
   H2O + 2-Hydroxy-3-keto-5-methylthiopentenyl-1-phosphate → Phosphate + H+ + 1,2-dihydroxy-3-keto-5-methylthiopentene  (cytosol)

28. L-methionine:oxidized-thioredoxin S-oxidoreductase (rxn06077), EC 1.8.4.13, 1.8.4.14
   L-Methionine S-oxide + trdrd → H2O + L-Methionine + trdox  (cytosol)